Gut microbiome atlas model msp_0247: Propanoate metabolism
Organism: [Clostridium] sp. 44 14 & CAG:277 (metagenomic species pangenome msp_0247)
11 reactions.
The model file names no subsystems; reactions are grouped by the subsystem or pathway that their identifiers have in BiGG, VMH, KEGG or MetaCyc, so a group may be only a fragment of its pathway.

1. Malonyl-CoA:pyruvate carboxyltransferase, EC 2.1.3.1
   Pyruvate + Malonyl-CoA <=> Acetyl-CoA + Oxaloacetate  (cytosol)

2. 2-Hydroxybutyrate:NAD+ oxidoreductase, EC 1.1.1.27
   NADH + H+ + 2-Oxobutyrate => NAD + 2-Hydroxybutyrate  (cytosol)

3. Glycerone-phosphate phospho-lyase, EC 4.2.3.3
   Glycerone-phosphate => Phosphate + H+ + 2-Oxopropanal  (cytosol)

4. Propane-1,2-diol:NAD+ oxidoreductase, EC 1.1.1.77
   NADH + H+ + L-Lactaldehyde => NAD + 1,2-Propanediol  (cytosol)

5. Propane-1,3-diol:NAD+ 1-oxidoreductase, EC 1.1.1.202
   NADH + H+ + Propanal => NAD + Optal  (cytosol)

6. (2S,3R)-3-Hydroxybutane-1,2,3-tricarboxylate hydro-lyase, EC 4.2.1.99
   Methylisocitrate <=> H2O + cis-2-Methylaconitate  (cytosol)

7. Acetyl-CoA:formate C-acetyltransferase, EC 2.3.1.54
   CoA + 2-Oxobutyrate => Formate + Propionyl-CoA  (cytosol)

8. acetyl-CoA:phosphate acetyltransferase, EC 2.3.1.8
   Phosphate + H+ + Propionyl-CoA <=> CoA + Propionyl phosphate  (cytosol)

9. ATP:acetate phosphotransferase, EC 2.7.2.1, 2.7.2.15
   ADP + Propionyl phosphate => ATP + H+ + Propionate  (cytosol)

10. Propanoyl-CoA:(acceptor) 2,3-oxidoreductase, EC 1.3.99.3
   Propionyl-CoA + Electron-transferring flavoprotein <=> Acrylyl-CoA + Reduced electron-transferring flavoprotein  (cytosol)

11. 2-oxobutanoate:ferredoxin 2-oxidoreductase (CoA-propanoylating), EC 1.2.7.1, 1.2.7.2
   CoA + 2-Oxobutyrate + 2 Oxidizedferredoxin <=> CO2 + 2 H+ + Propionyl-CoA + 2 Reducedferredoxin  (cytosol)